Aminosugar metabolism in Staphylococcus epidermidis NIHLM070
Subsystem of AGORA2 Staphylococcus epidermidis NIHLM070, a genome-scale metabolic model of Staphylococcus epidermidis NIHLM070, version 2.01. It holds 9 reactions and 9 genes.

- N-acetyl-D-glucosamine 6-phosphate(2-) + H2O → Acetate + D-Glucosamine 6-phosphate in the cytosol. N-Acetylglucosamine-6-Phosphate Deacetylase (EC 3.5.1.25), encoded by Staphylococcus_epidermidis_NIHLM070__.RAST.CDS.2168.
- D-Glucosamine 6-phosphate + H2O → D-Fructose 6-phosphate + Ammonium in the cytosol. Glucosamine-6-Phosphate Deaminase (EC 3.5.99.6), encoded by Staphylococcus_epidermidis_NIHLM070__.RAST.CDS.2302.
- D-Fructose 6-phosphate + L-glutamine → D-Glucosamine 6-phosphate + L-glutamate in the cytosol. Glutamine-Fructose-6-Phosphate Transaminase (EC 2.6.1.16), encoded by Staphylococcus_epidermidis_NIHLM070__.RAST.CDS.2465.
- N-Acetyl-D-glucosamine 1-phosphate + H+ + UTP → Diphosphate + UDP-N-acetyl-alpha-D-glucosamine(2-) in the cytosol. UDP-N-Acetylglucosamine Diphosphorylase (EC 2.7.7.23), encoded by (Staphylococcus_epidermidis_NIHLM070__.RAST.CDS.1462 and Staphylococcus_epidermidis_NIHLM070__.RAST.CDS.1462) or Staphylococcus_epidermidis_NIHLM070__.RAST.CDS.1306.
- UDP-N-acetyl-alpha-D-glucosamine(2-) ⇌ UDP-N-acetyl-D-mannosamine in the cytosol. UDP-N-acetylglucosamine 2-epimerase (EC 5.1.3.14), encoded by Staphylococcus_epidermidis_NIHLM070__.RAST.CDS.2425.
- UDP-N-acetyl-D-mannosamine + Undecaprenyl diphospho N-acetyl-glucosamine ⇌ N-Acetyl-beta-D-mannosaminyl-1,4-N-acetyl-D- glucosaminyldiphosphoundecaprenol + H+ + UDP in the cytosol. beta-1,4-N-acetylmannosaminyltransferase (EC 2.4.1.187), encoded by Staphylococcus_epidermidis_NIHLM070__.RAST.CDS.2229.
- H2O + UDP-N-acetyl-alpha-D-glucosamine(2-) ⇌ N-acetyl-D-mannosamine + H+ + UDP in the cytosol. UDP-N-acetyl-D-glucosamine 2-epimerase (Hydrolysis) (EC 3.2.1.183, 5.1.3.14, 5.1.3.7), encoded by Staphylococcus_epidermidis_NIHLM070__.RAST.CDS.2425.
- UDP-N-acetyl-alpha-D-glucosamine(2-) ⇌ UDP-N-acetyl-D-galactosamine(2-) in the cytosol. UDP-N-Acetylglucosamine 4-Epimerase (EC 5.1.3.7), no gene assigned.
- Phosphoenolpyruvate + UDP-N-acetyl-alpha-D-glucosamine(2-) ⇌ phosphate + UDP-N-acetyl-3-O-(1-carboxyvinyl)-D-glucosamine in the cytosol. UDP-N-acetylglucosamine 1-carboxyvinyltransferase (EC 2.5.1.7), encoded by Staphylococcus_epidermidis_NIHLM070__.RAST.CDS.2413 or Staphylococcus_epidermidis_NIHLM070__.RAST.CDS.2437.